Pathway: Sulfur relay system - Corynebacterium diphtheriae NCTC 13129
KEGG pathway cdi04122
Organism: Corynebacterium diphtheriae NCTC 13129 (Prokaryotes > Bacteria > Actinomycetota > Corynebacterium)
Projected from a reference pathway through KEGG orthologs, so not all of it need apply to this organism.
Class: Genetic Information Processing > Folding, sorting and degradation

## Interactions and regulation (reference wiring, genes placed by orthology)
* DIP1072 [iscS] activates sseA/DIP1270 [TST]/DIP2099 [TST].
* DIP1072 [iscS] activates DIP0492 [moeZR]/DIP0034 [moeZR].

## Genes
* DIP1072: Putative aminotransferase, class V [K04487; EC 2.8.1.7]
* sseA (DIP0650): Putative thiosulfate sulfurtransferase [K01011; EC 2.8.1.1, 2.8.1.2]
* DIP1270: Putative sulfurtransferase [K01011; EC 2.8.1.1, 2.8.1.2]
* DIP2099: Putative sulfultransferase [K01011; EC 2.8.1.1, 2.8.1.2]
* trmU (DIP1074): probable tRNA (5-methylaminomethyl-2-thiouridylate)-methyltransferase [K00566; EC 2.8.1.13]
* moaA (DIP0507): molybdenum cofactor biosynthesis protein A [K03639; EC 4.1.99.22]
* DIP0492: Putative molybdopterin biosynthesis protein [K21147; EC 2.7.7.80, 2.7.7.-, 2.8.1.11, 2.8.1.-]
* DIP0034: Putative adenylyltransferase [K21147; EC 2.7.7.80, 2.7.7.-, 2.8.1.11, 2.8.1.-]
* moaC (DIP0505): molybdenum cofactor biosynthesis protein [K03637; EC 4.6.1.17]
* DIP0032: Conserved hypothetical protein [K03154]
